Vitamin B12 metabolism in Bacteroides vulgatus CL09T03C04
Subsystem of AGORA2 Bacteroides vulgatus CL09T03C04, a genome-scale metabolic model of Bacteroides vulgatus CL09T03C04, version 2.01. It holds 24 reactions and 15 genes.

reaction | equation | compartment | EC | gene rule | PMID
ADCYRS: adenosylcobyric acid synthase (glutamine-hydrolysing) | Adenosyl cobyrinate diamide + 4 ATP + 4 L-glutamine + 4 Water => adenosyl-cobyric acid + 4 ADP + 4 L-glutamate + 4 proton + 4 hydrogenphosphate | cytosol | 6.3.5.10 | HMPREF1058_RS01395 | -
ADCPS1: adenosylcobinamide-phosphate synthase | adenosyl-cobyric acid + 1-Aminopropan-2-ol + ATP => Adenosyl cobinamide + ADP + proton + hydrogenphosphate | cytosol | 6.3.1.10 | HMPREF1058_RS01385 | -
ADOCBIK: Adenosyl cobinamide kinase | Adenosyl cobinamide + ATP => Adenosyl cobinamide phosphate + ADP + proton | cytosol | 2.7.1.156 | HMPREF1058_RS01270 or HMPREF1058_RS15630 | -
ACBIPGT: Adenosyl cobinamide phosphate guanyltransferase | Adenosyl cobinamide phosphate + GTP + proton => Adenosine-GDP-cobinamide + Diphosphate | cytosol | 2.7.1.156 | HMPREF1058_RS01270 | -
ADOCBLS: Adenosylcobalamin 5-phosphate synthase | Adenosine-GDP-cobinamide + N1-(alpha-D-ribosyl)-5,6-dimethylbenzimidazole => Adenosylcobalamin + GMP + proton | cytosol | 3.1.3.73 | HMPREF1058_RS01280 | -
ADOCBIK2: Adenosyl cobinamide kinase (GTP) | Adenosyl cobinamide + GTP => Adenosyl cobinamide phosphate + GDP + proton | cytosol | 2.7.1.156 | HMPREF1058_RS01270 or HMPREF1058_RS15630 | -
CBIAT: Cobinamide adenyltransferase | ATP + Cobinamide + proton <=> Adenosyl cobinamide + triphosphate(5-) | cytosol | 2.5.1.17 | - | -
ADCPS2: adenosylcobinamide-phosphate synthase | adenosyl-cobyric acid + D-1-Aminopropan-2-ol O-phosphate + ATP => Adenosyl cobinamide phosphate + ADP + proton + hydrogenphosphate | cytosol | 6.3.1.10 | HMPREF1058_RS01385 | -
CPC8MM: precorrin-8X methylmutase | cobalt-precorrin 8 <=> Cobyrinate | cytosol | 5.4.1.2 | HMPREF1058_RS01540 or (WP_005852104.1 or HMPREF1058_RS05040) | -
CYRDAS: Cob(II)yrinate a,c-diamide synthase (glutamine-hydrolysing) | 2 ATP + Cobyrinate + 2 L-glutamine + Water => 2 ADP + Cob(II)yrinate a,c diamide + 2 L-glutamate + proton + Diphosphate | cytosol | 6.3.1.- | WP_005853330.1 | -
CPPPGO2: Oxygen Independent coproporphyrinogen-III oxidase | 2 S-Adenosyl-L-methionine + Coproporphyrinogen III => 2 Carbon dioxide + 2 5-Deoxyadenosine + 2 L-methionine + Protoporphyrinogen IX | cytosol | 1.3.99.22 | - | -
PC17M: precorrin-3B C17-methyltransferase | S-Adenosyl-L-methionine + Precorrin 3B => S-Adenosyl-L-homocysteine + 3 proton + Precorrin 4 | cytosol | 2.1.1.131 | HMPREF1058_RS01540 | -
PC11M: precorrin-4 C11-methyltransferase | S-Adenosyl-L-methionine + Precorrin 4 => S-Adenosyl-L-homocysteine + proton + Precorrin 5 | cytosol | 2.1.1.133 | HMPREF1058_RS01550 | -
PC20M: precorrin-2 C20-methyltransferase | S-Adenosyl-L-methionine + dihydrosirohydrochlorin => S-Adenosyl-L-homocysteine + proton + Precorrin 3 A | cytosol | 2.1.1.130 | HMPREF1058_RS01575 | -
PC8XM: precorrin-8X methylmutase | proton + Precorrin 8 => Hydrogenobyrinate | cytosol | 5.4.1.2 | HMPREF1058_RS01540 or (WP_005852104.1 or HMPREF1058_RS05040) | -
R05224: Hydrogenobyrinate  <=> Hydrogenobyrinate a,c diamide | 2 ATP + 2 L-glutamine + Water + Hydrogenobyrinate => 2 ADP + 2 L-glutamate + proton + Hydrogenobyrinate a,c diamide + Diphosphate | cytosol | 6.3.5.9, 6.3.5.11 | WP_005853330.1 | -
RZ5PP: alpha-ribazole 5-phosphate phosphatase | N1-(5-Phospho-alpha-D-ribosyl)-5,6-dimethylbenzimidazole + Water => hydrogenphosphate + N1-(alpha-D-ribosyl)-5,6-dimethylbenzimidazole | cytosol | 3.1.3.- | HMPREF1058_RS01285 | -
SHCHCC2: sirohydrochlorin cobaltochelatase, irreversible | Co2+ + sirohydrochlorin => cobalt-precorrin 2 + proton | cytosol | 4.99.1.3 | HMPREF1058_RS01425 | -
CPC2MT: precorrin-2 C20-methyltransferase | S-Adenosyl-L-methionine + cobalt-precorrin 2 => S-Adenosyl-L-homocysteine + cobalt-precorrin 3 + proton | cytosol | 2.1.1.130 | HMPREF1058_RS01575 | -
CPC3MT: precorrin-3B C17-methyltransferase | S-Adenosyl-L-methionine + cobalt-precorrin 3 => S-Adenosyl-L-homocysteine + cobalt-precorrin 4 | cytosol | 2.1.1.131 | HMPREF1058_RS01540 | -
CPC4MT: precorrin-4 C11-methyltransferase | S-Adenosyl-L-methionine + cobalt-precorrin 4 => S-Adenosyl-L-homocysteine + cobalt-precorrin 5 + proton | cytosol | 2.1.1.133 | HMPREF1058_RS01550 | -
CPC5MT1: Precorrin-5 C1-methyltransferase, step 1 | cobalt-precorrin 5 + Water => Acetaldehyde + Cobalt-precorrin-5b + proton | cytosol | - | WP_005853285.1 | -
SHCHF: sirohydrochlorin ferrochelatase | Fe2+ + sirohydrochlorin => 3 proton + Siroheme | cytosol | 2.1.1.107, 1.3.1.76, 4.99.1.4 | HMPREF1058_RS01425 | -
THRPD: threonine-phosphate decarboxylase | proton + L-Threonine O-3-phosphate => D-1-Aminopropan-2-ol O-phosphate + Carbon dioxide | cytosol | 4.1.1.81 | HMPREF1058_RS01390 | -